SRR9222463.asm1 (Gibbons-Lab/2021_microbiome_course_data): Histidine metabolism
Organism: an organism or community that the file does not name
10 reactions and 5 genes.
The model file names no subsystems; reactions are grouped by the subsystem or pathway that their identifiers have in BiGG, VMH, KEGG or MetaCyc, so a group may be only a fragment of its pathway.

- L-Glutamate + 3-(Imidazol-4-yl)-2-oxopropyl phosphate -> 2-Oxoglutarate + L-Histidinol phosphate in the cytosol. Histidinol-phosphate transaminase (EC 2.6.1.9), encoded by k79_153_32 or k79_21_52.
- H2O + L-Histidinol phosphate -> L-Histidinol + Phosphate in the cytosol. Histidinol-phosphatase (EC 3.1.3.15), encoded by k79_171_90.
- H2O + L-Histidinol + 2 Nicotinamide adenine dinucleotide -> 3 H+ + L-Histidine + 2 Nicotinamide adenine dinucleotide - reduced in the cytosol. Histidinol dehydrogenase, cytosol (EC 1.1.1.23), no gene assigned.
- L-Histidine -> Ammonium + Urocanate in the cytosol. Histidase r (EC 4.3.1.3), no gene assigned.
- H2O + Urocanate -> 4-Imidazolone-5-propanoate in the cytosol. Urocanase (EC 4.2.1.49), no gene assigned.
- ATP + Alpha-D-Ribose 5-phosphate <-> AMP + H+ + 5-Phospho-alpha-D-ribose 1-diphosphate in the cytosol. Phosphoribosylpyrophosphate synthetase (EC 2.7.6.1), encoded by k79_50_70.
- ATP + 5-Phospho-alpha-D-ribose 1-diphosphate -> Diphosphate + 1-(5-Phosphoribosyl)-ATP in the cytosol. ATP phosphoribosyltransferase (EC 2.4.2.17), no gene assigned.
- H2O + 1-(5-Phosphoribosyl)-ATP -> H+ + Diphosphate + 1-(5-Phosphoribosyl)-AMP in the cytosol. Phosphoribosyl-ATP pyrophosphatase (EC 3.6.1.31), encoded by k79_61_13.
- H2O + 1-(5-Phosphoribosyl)-AMP -> 1-(5-Phosphoribosyl)-5-[(5-phosphoribosylamino)methylideneamino]imidazole-4-carboxamide in the cytosol. Phosphoribosyl-AMP cyclohydrolase (EC 3.5.4.19), no gene assigned.
- 1-(5-Phosphoribosyl)-5-[(5-phosphoribosylamino)methylideneamino]imidazole-4-carboxamide <-> 5-[(5-phospho-1-deoxyribulos-1-ylamino)methylideneamino]-1-(5-phosphoribosyl)imidazole-4-carboxamide in the cytosol. 1-(5-phosphoribosyl)-5-[(5-phosphoribosylamino)methylideneamino)imidazole-4-carboxamide isomerase (EC 5.3.1.16), no gene assigned.

Genes: k79_171_90, k79_153_32, k79_21_52, k79_61_13, k79_50_70